AGORA2 Acinetobacter baumannii NIPH 1362: Cholesterol metabolism
Organism: Acinetobacter baumannii NIPH 1362
3 reactions and 2 genes.

1. Dimethylallyltranstransferase (DMATT), EC 2.5.1.1
   Dimethylallyl diphosphate + Isopentenyl diphosphate => Geranyl diphosphate + Diphosphate  (cytosol)
   Genes: F982_RS19295 and unknown genes
   Rhea 22411; KEGG R01658; MetaNetX MNXR97512

2. Geranyltranstransferase (GRTT), EC 2.5.1.10
   Geranyl diphosphate + Isopentenyl diphosphate => Farnesyl diphosphate + Diphosphate  (cytosol)
   Genes: unknown gene and F982_RS19295 and unknown genes
   Rhea 19364; KEGG R02003; MetaNetX MNXR99634

3. Farnesyltranstransferase (Trans, Trans, Cis-Geranylgeranyl Diphosphate-Generating) (FT), EC 2.5.1.-
   Farnesyl diphosphate + Isopentenyl diphosphate => Diphosphate + trans,trans,cis-Geranylgeranyl diphosphate  (cytosol)
   Genes: F982_RS08755
   MetaNetX MNXR99666

Genes: F982_RS19295, F982_RS08755